Glycine and Serine Metabolism in an organism or community that the file does not name
Subsystem of SRR9220513.asm1 (Gibbons-Lab/2021_microbiome_course_data), a genome-scale metabolic model of an organism or community that the file does not name. It holds 11 reactions and 14 genes.
The model file names no subsystems; reactions are grouped by the subsystem or pathway that their identifiers have in BiGG, VMH, KEGG or MetaCyc, so a group may be only a fragment of its pathway.

1. D-serine dehydrogenase
   Nicotinamide adenine dinucleotide phosphate + D-Serine ⇌ 2-Aminomalonate semialdehyde + H+ + Nicotinamide adenine dinucleotide phosphate - reduced  (cytosol)
   Genes: k141_189_8 or k141_190_66
   Rhea 30107, 30108; MetaNetX MNXR97797

2. L-serine dehydrogenase, EC 1.1.1.276
   Nicotinamide adenine dinucleotide phosphate + L-Serine ⇌ 2-Aminomalonate semialdehyde + H+ + Nicotinamide adenine dinucleotide phosphate - reduced  (cytosol)
   Genes: k141_189_8 or k141_190_66
   Rhea 21596, 21597; KEGG R06126; MetaNetX MNXR101242

3. Glycerate kinase, EC 2.7.1.165, 2.7.1.31
   ATP + (R)-Glycerate → D-Glycerate 2-phosphate + ADP + H+  (cytosol)
   Genes: k141_149_3
   Rhea 27377, 27378; KEGG R08572; MetaNetX MNXR100329

4. Phosphoglycerate dehydrogenase, EC 1.1.1.95
   3-Phospho-D-glycerate + Nicotinamide adenine dinucleotide → 3-Phosphohydroxypyruvate + H+ + Nicotinamide adenine dinucleotide - reduced  (cytosol)
   Genes: k141_45_8
   Rhea 12641, 12642; KEGG R01513; MetaNetX MNXR102527

5. Phosphoserine transaminase, EC 2.6.1.52
   3-Phosphohydroxypyruvate + L-Glutamate → 2-Oxoglutarate + O-Phospho-L-serine  (cytosol)
   Rhea 14329, 14330; KEGG R04173; MetaNetX MNXR103225

6. Phosphoserine phosphatase (L-serine), EC 3.1.3.3
   H2O + O-Phospho-L-serine → Phosphate + L-Serine  (cytosol)
   Genes: k141_121_2 or k141_159_5 or k141_52_34
   Rhea 21208, 21209; KEGG R00582; MetaNetX MNXR103260

7. Glycine hydroxymethyltransferase, reversible, EC 2.1.2.1
   L-Serine + 5,6,7,8-Tetrahydrofolate ⇌ Glycine + H2O + 5,10-Methylenetetrahydrofolate  (cytosol)
   Genes: k141_146_43
   Rhea 15481, 15482; KEGG R00945; MetaNetX MNXR100142

8. Glycine C-acetyltransferase, EC 2.3.1.29, 2.3.1.37
   Acetyl-CoA + Glycine ⇌ L-2-Amino-3-oxobutanoate + Coenzyme A  (cytosol)
   Genes: k141_118_34
   Rhea 20736, 20737; KEGG R00371; MetaNetX MNXR100313

9. L-serine deaminase, EC 4.3.1.15, 4.3.1.17, 4.3.1.19
   L-Serine → Ammonium + Pyruvate  (cytosol)
   Genes: k141_118_29 or k141_164_57 or (k141_164_57 and k141_164_58)
   Rhea 19169, 19170; KEGG R00220, R00223; MetaNetX MNXR104339

10. D-serine deaminase, EC 4.3.1.18
   D-Serine → Ammonium + Pyruvate  (cytosol)
   Genes: k141_118_29
   Rhea 13977, 13978; KEGG R00221; MetaNetX MNXR104338

11. L-threonine dehydrogenase, EC 1.1.1.103
   Nicotinamide adenine dinucleotide + L-Threonine → L-2-Amino-3-oxobutanoate + H+ + Nicotinamide adenine dinucleotide - reduced  (cytosol)
   Genes: k141_118_33 or k141_31_130
   Rhea 13161, 13162; KEGG R01465; MetaNetX MNXR103402

Genes: k141_189_8, k141_190_66, k141_146_43, k141_118_34, k141_149_3, k141_45_8, k141_121_2, k141_159_5, k141_52_34, k141_118_29, k141_164_57, k141_164_58, k141_118_33, k141_31_130